Cofactor and Prosthetic Group Biosynthesis in Ruminococcus flavefaciens ATCC 19208
Subsystem of EMBL GEMs Ruminococcus flavefaciens ATCC 19208, a genome-scale metabolic model of Ruminococcus flavefaciens ATCC 19208. It holds 88 reactions and 69 genes.
The model file names no subsystems; reactions are grouped by the subsystem or pathway that their identifiers have in BiGG, VMH, KEGG or MetaCyc, so a group may be only a fragment of its pathway.

- Chorismate + L-Glutamine → 4-amino-4-deoxychorismate + L-Glutamate in the cytosol. 4-amino-4-deoxychorismate synthase (EC 2.6.1.85), no gene assigned.
- 4-amino-4-deoxychorismate → 4-Aminobenzoate + H+ + Pyruvate in the cytosol. 4-aminobenzoate synthase (EC 4.1.3.38), encoded by mltG [WP_051411324_1].
- Glyceraldehyde 3-phosphate + H+ + Pyruvate → CO2 + 1-deoxy-D-xylulose 5-phosphate in the cytosol. 1-deoxy-D-xylulose 5-phosphate synthase (EC 2.2.1.7), encoded by WP_028516413.1.
- 1-deoxy-D-xylulose 5-phosphate + H+ + Nicotinamide adenine dinucleotide phosphate - reduced → 2-C-methyl-D-erythritol 4-phosphate + Nicotinamide adenine dinucleotide phosphate in the cytosol. 1-deoxy-D-xylulose reductoisomerase (EC 1.1.1.267), encoded by L870_RS0100860 [WP_028516494_1].
- 2-C-methyl-D-erythritol 4-phosphate + CTP + H+ → 4-(cytidine 5'-diphospho)-2-C-methyl-D-erythritol + Diphosphate in the cytosol. 2-C-methyl-D-erythritol 4-phosphate cytidylyltransferase (EC 2.7.7.60), encoded by ispD [WP_028517183_1] or L870_RS0112125 [WP_028518365_1].
- 4-(cytidine 5'-diphospho)-2-C-methyl-D-erythritol + ATP → 2-phospho-4-(cytidine 5'-diphospho)-2-C-methyl-D-erythritol + ADP + H+ in the cytosol. 4-(cytidine 5'-diphospho)-2-C-methyl-D-erythritol kinase (EC 2.7.1.148), encoded by ispE [WP_028516867_1].
- 2-phospho-4-(cytidine 5'-diphospho)-2-C-methyl-D-erythritol → 2-C-methyl-D-erythritol 2,4-cyclodiphosphate + CMP in the cytosol. 2-C-methyl-D-erythritol 2,4-cyclodiphosphate synthase (EC 4.6.1.12), encoded by ispF [WP_028516771_1].
- 2-C-methyl-D-erythritol 2,4-cyclodiphosphate + Nicotinamide adenine dinucleotide - reduced → 1-hydroxy-2-methyl-2-(E)-butenyl 4-diphosphate + H2O + Nicotinamide adenine dinucleotide in the cytosol. 2C-methyl-D-erythritol 2,4 cyclodiphosphate dehydratase, encoded by ispG [WP_028516497_1].
- H+ + 1-hydroxy-2-methyl-2-(E)-butenyl 4-diphosphate + Nicotinamide adenine dinucleotide - reduced → Dimethylallyl diphosphate + H2O + Nicotinamide adenine dinucleotide in the cytosol. 1-hydroxy-2-methyl-2-(E)-butenyl 4-diphosphate reductase (dmpp) (EC 1.17.1.2), encoded by L870_RS0103955 [WP_028517024_1].
- Dimethylallyl diphosphate + Isopentenyl diphosphate → Geranyl diphosphate + Diphosphate in the cytosol. Dimethylallyltranstransferase (EC 2.5.1.1), encoded by L870_RS0100360 [WP_028516412_1].
- Geranyl diphosphate + Isopentenyl diphosphate → Farnesyl diphosphate + Diphosphate in the cytosol. Geranyltranstransferase (EC 2.5.1.10), encoded by L870_RS0100360 [WP_028516412_1].
- Farnesyl diphosphate + 5 Isopentenyl diphosphate → All-trans-Octaprenyl diphosphate + 5 Diphosphate in the cytosol. Octaprenyl pyrophosphate synthase (EC 2.5.1.90), no gene assigned.
- 1,4-Dihydroxy-2-naphthoate + All-trans-Octaprenyl diphosphate → 2-Demethylmenaquinone 8 + CO2 + H+ + Diphosphate in the cytosol. 1,4-dihydroxy-2-naphthoate octaprenyltransferase, no gene assigned.
- Farnesyl diphosphate + 8 Isopentenyl diphosphate → 8 Diphosphate + Undecaprenyl diphosphate in the cytosol. Undecaprenyl diphosphate synthase (EC 2.5.1, 2.5.1.31, 2.5.1.), encoded by uppS [WP_028516492_1].
- Isopentenyl diphosphate ⇌ Dimethylallyl diphosphate in the cytosol. Isopentenyl-diphosphate D-isomerase (EC 5.3.3.2), encoded by WP_028518087.1.
- H+ + 1-hydroxy-2-methyl-2-(E)-butenyl 4-diphosphate + Nicotinamide adenine dinucleotide - reduced → H2O + Isopentenyl diphosphate + Nicotinamide adenine dinucleotide in the cytosol. 1-hydroxy-2-methyl-2-(E)-butenyl 4-diphosphate reductase (ipdp) (EC 1.17.1.2), encoded by L870_RS0103955 [WP_028517024_1].
- ATP + L-Cysteine + 1-deoxy-D-xylulose 5-phosphate + L-Tyrosine → 4-Methyl-5-(2-phosphoethyl)-thiazole + L-Alanine + AMP + CO2 + H+ + H2O + Diphosphate + 4-Hydroxy-benzyl alcohol in the cytosol. Thiazole phosphate synthesis, encoded by hydG [WP_028516461_1] or L870_RS0105590 [WP_028517308_1] or (thiF [WP_028517307_1] and thiI [WP_028518418_1]).
- 2-Methyl-4-amino-5-hydroxymethylpyrimidine diphosphate + 4-Methyl-5-(2-phosphoethyl)-thiazole + H+ → Diphosphate + Thiamin monophosphate in the cytosol. Thiamine-phosphate diphosphorylase (EC 2.5.1.3), encoded by thiE [WP_028517311_1] or L870_RS16730 [WP_037271332_1].
- ATP + Thiamin monophosphate → ADP + Thiamine diphosphate in the cytosol. Thiamine-phosphate kinase (EC 2.7.4.16), no gene assigned.
- H2O + Thiamine diphosphate → H+ + Phosphate + Thiamin monophosphate in the cytosol. Thiamin pyrophosphatase (EC 3.6.1.15), encoded by WP_080676488.1.
- L-Alanine + Pyridoxal 5'-phosphate → Pyridoxamine 5'-phosphate + Pyruvate in the cytosol. Alanine transaminase, encoded by glyA [WP_028516727_1].
- H2O + Pyridoxamine 5'-phosphate → Phosphate + Pyridoxamine in the cytosol. Hypothetical enyme (EC 3.1.3.74), no gene assigned.
- ATP + Pyridoxamine → ADP + H+ + Pyridoxamine 5'-phosphate in the cytosol. Pyridoxamine kinase (EC 2.7.1.35), encoded by L870_RS0106045 [WP_051411434_1].
- H2O + O2 + Pyridoxamine 5'-phosphate → Hydrogen peroxide + Ammonium + Pyridoxal 5'-phosphate in the cytosol. Pyridoxamine 5'-phosphate oxidase (EC 1.4.3.5), no gene assigned.
- D-Alanine + Pyridoxal 5'-phosphate → Pyridoxamine 5'-phosphate + Pyruvate in the cytosol. D-alanine transaminase, encoded by glyA [WP_028516727_1].
- H2O + Pyridoxal 5'-phosphate → Phosphate + Pyridoxal in the cytosol. Pyridoxal 5-phosphate phosphatase (EC 3.1.3.74), encoded by L870_RS0113255 [WP_028518552_1] or WP_028518607.1.
- ATP + Pyridoxal → ADP + H+ + Pyridoxal 5'-phosphate in the cytosol. Pyridoxal kinase (EC 2.7.1.35), encoded by L870_RS0106045 [WP_051411434_1].
- ATP + Dihydropteroate + L-Glutamate → ADP + 7,8-Dihydrofolate + H+ + Phosphate in the cytosol. Dihydrofolate synthase (EC 6.3.2.17), encoded by L870_RS0106465 [WP_028517456_1] or L870_RS0108340 [WP_028517755_1].
- 7,8-Dihydrofolate + H+ + Nicotinamide adenine dinucleotide phosphate - reduced ⇌ Nicotinamide adenine dinucleotide phosphate + 5,6,7,8-Tetrahydrofolate in the cytosol. Dihydrofolate reductase (EC 1.5.1.3), encoded by L870_RS0114135 [WP_028518702_1].
- 5-amino-1-(5-phospho-D-ribosyl)imidazole + H2O + Nicotinamide adenine dinucleotide → 4-Amino-2-methyl-5-phosphomethylpyrimidine + 2 Formate + 3 H+ + Nicotinamide adenine dinucleotide - reduced in the cytosol. 4-amino-2-methyl-5-phosphomethylpyrimidine synthetase, encoded by thiC [WP_028518470_1].
- 4-Amino-2-methyl-5-phosphomethylpyrimidine + ATP → 2-Methyl-4-amino-5-hydroxymethylpyrimidine diphosphate + ADP in the cytosol. Phosphomethylpyrimidine kinase (EC 2.7.4.7), encoded by thiD [WP_028518471_1].
- 2-Methyl-4-amino-5-hydroxymethylpyrimidine diphosphate + H2O → 4-Amino-2-methyl-5-phosphomethylpyrimidine + H+ + Phosphate in the cytosol. 2-Methyl-4-amino-5-hydroxymethylpyrimidine diphosphatase, encoded by WP_080676488.1.
- L-Aspartate + H+ → Beta-Alanine + CO2 in the cytosol. Aspartate 1-decarboxylase (EC 4.1.1.15), encoded by panD [WP_028518990_1].
- Beta-Alanine + ATP + (R)-Pantoate → AMP + H+ + (R)-Pantothenate + Diphosphate in the cytosol. Pantothenate synthase (EC 6.3.2.1), encoded by panC [WP_028518991_1].
- ATP + (R)-Pantothenate → D-4'-Phosphopantothenate + ADP + H+ in the cytosol. Pantothenate kinase (EC 2.7.1.33), encoded by L870_RS0108400 [WP_028517764_1] or L870_RS0110550 [WP_037272018_1].
- D-4'-Phosphopantothenate + CTP + L-Cysteine → N-((R)-4-Phosphopantothenoyl)-L-cysteine + CMP + H+ + Diphosphate in the cytosol. Phosphopantothenate-cysteine ligase (EC 6.3.2.5), encoded by coaBC [WP_028516858_1].
- N-((R)-4-Phosphopantothenoyl)-L-cysteine + H+ → CO2 + Pantetheine 4'-phosphate in the cytosol. Phosphopantothenoylcysteine decarboxylase (EC 4.1.1.36), encoded by coaBC [WP_028516858_1].
- ATP + H+ + Pantetheine 4'-phosphate → Dephospho-CoA + Diphosphate in the cytosol. Pantetheine-phosphate adenylyltransferase (EC 2.7.7.3), encoded by coaD [WP_028518567_1].
- ATP + Dephospho-CoA → ADP + Coenzyme A + H+ in the cytosol. Dephospho-CoA kinase (EC 2.7.1.24), encoded by coaE [WP_028516556_1].
- L-Aspartate + Ubiquinone-8 → H+ + Iminoaspartate + Ubiquinol-8 in the cytosol. L-aspartate oxidase, encoded by L870_RS0102010 [WP_028516706_1] or L870_RS0113205 [WP_028518543_1].
- Dihydroxyacetone phosphate + Iminoaspartate → 2 H2O + Phosphate + Quinolinate in the cytosol. Quinolinate synthase (EC 2.5.1.72), encoded by nadA [WP_028517768_1].
- 2 H+ + 5-Phospho-alpha-D-ribose 1-diphosphate + Quinolinate → CO2 + Nicotinate D-ribonucleotide + Diphosphate in the cytosol. Nicotinate-nucleotide diphosphorylase (carboxylating) (EC 2.4.2.19), encoded by nadC [WP_028518544_1].
- L-Aspartate + Menaquinone 8 → H+ + Iminoaspartate + Menaquinol 8 in the cytosol. L-aspartate oxidase, encoded by L870_RS0102010 [WP_028516706_1] or L870_RS0113205 [WP_028518543_1].
- L-Aspartate + Fumarate → H+ + Iminoaspartate + Succinate in the cytosol. L-aspartate oxidase (EC 1.5.99), encoded by L870_RS0102010 [WP_028516706_1] or L870_RS0113205 [WP_028518543_1].
- L-Aspartate + O2 → H+ + Hydrogen peroxide + Iminoaspartate in the cytosol. L-aspartate oxidase (EC 1.4.3.16), encoded by L870_RS0102010 [WP_028516706_1] or L870_RS0113205 [WP_028518543_1].
- Dethiobiotin + 2 Sulfur ⇌ Biotin + Hydrogen sulfide in the cytosol. Biotin synthase (EC 2.8.1.6), encoded by hydE [WP_028517767_1].
- D-Ribulose 5-phosphate → 3,4-dihydroxy-2-butanone 4-phosphate + Formate + H+ in the cytosol. 3,4-Dihydroxy-2-butanone-4-phosphate synthase (EC 4.1.99.12), encoded by L870_RS0100435 [WP_028516426_1].
- 4-(1-D-Ribitylamino)-5-aminouracil + 3,4-dihydroxy-2-butanone 4-phosphate → 6,7-Dimethyl-8-(1-D-ribityl)lumazine + 2 H2O + Phosphate in the cytosol. Riboflavin synthase (EC 2.5.1.78), encoded by ribH [WP_028516423_1] or (ribH [WP_028516423_1] and ribE [WP_028516428_1]).
- 2 6,7-Dimethyl-8-(1-D-ribityl)lumazine → 4-(1-D-Ribitylamino)-5-aminouracil + Riboflavin in the cytosol. Riboflavin synthase (EC 2.5.1.9), encoded by ribH [WP_028516423_1] or (ribH [WP_028516423_1] and ribE [WP_028516428_1]).
- ATP + Riboflavin → ADP + FMN + H+ in the cytosol. Riboflavin kinase (EC 2.7.1.26), encoded by ribF [WP_028517235_1] or L870_RS0102325 [WP_037270945_1].
- ATP + FMN + H+ → Flavin adenine dinucleotide oxidized + Diphosphate in the cytosol. FMN adenylyltransferase (EC 2.7.7.2), encoded by ribF [WP_028517235_1].
- 2,3-dihydroxybenzoylserine + H2O → 2,3-Dihydroxybenzoate + H+ + L-Serine in the cytosol. 2 3 dihydroxybenzoylserine hydrolase, no gene assigned.
- 2,3-Dihydroxybenzoate + ATP → (2,3-Dihydroxybenzoyl)adenylate + Diphosphate in the cytosol. 2,3-dihydroxybenzoate adenylate synthase (EC 2.7.7.58), no gene assigned.
- 3 (2,3-Dihydroxybenzoyl)adenylate + 3 L-seryl-AMP → 6 AMP + Enterochelin + 6 H+ in the cytosol. Enterochelin synthase, no gene assigned.
- ATP + H+ + L-Serine ⇌ Diphosphate + L-seryl-AMP in the cytosol. (L-seryl)adenylate synthase, encoded by L870_RS16915 [WP_051411450_1].
- ATP + GDP → AMP + H+ + Guanosine 3',5'-bis(diphosphate) in the cytosol. GDP diphosphokinase (EC 2.7.6.5), encoded by WP_028517426.1 or L870_RS0115900 [WP_051411617_1].
- H2O + Guanosine 3',5'-bis(diphosphate) → GDP + Diphosphate in the cytosol. Guanosine-3',5'-bis(diphosphate) 3'-diphosphatase (EC 3.1.7.2), encoded by L870_RS0115900 [WP_051411617_1].
- Oxidized glutathione + H+ + Nicotinamide adenine dinucleotide phosphate - reduced ⇌ 2 Reduced glutathione + Nicotinamide adenine dinucleotide phosphate in the cytosol. Glutathione oxidoreductase (EC 1.8.1.7), no gene assigned.
- GTP + H2O → 2-Amino-4-hydroxy-6-(erythro-1,2,3-trihydroxypropyl)dihydropteridine triphosphate + Formate + H+ in the cytosol. GTP cyclohydrolase I (EC 3.5.4.16), encoded by queF [WP_028518221_1] or folE [WP_028518223_1].
- 2-Amino-4-hydroxy-6-(erythro-1,2,3-trihydroxypropyl)dihydropteridine triphosphate + H2O → Dihydroneopterin monophosphate + H+ + Diphosphate in the cytosol. Dihydroneopterin triphosphate pyrophosphatase (EC 3.6.1.67), encoded by L870_RS0106275 [WP_028517422_1] or L870_RS0110000 [WP_028518025_1].
- Dihydroneopterin monophosphate + H2O → Dihydroneopterin + Phosphate in the cytosol. Dihydroneopterin monophosphate dephosphorylase (EC 3.6.1.-), encoded by L870_RS0104895 [WP_028517189_1] or L870_RS0106275 [WP_028517422_1].
- GTP + 3 H2O → 2,5-Diamino-6-(ribosylamino)-4-(3H)-pyrimidinone 5'-phosphate + Formate + 2 H+ + Diphosphate in the cytosol. GTP cyclohydrolase II (25drapp) (EC 3.5.4.25), encoded by L870_RS0100435 [WP_028516426_1].
- 2,5-Diamino-6-(ribosylamino)-4-(3H)-pyrimidinone 5'-phosphate + H+ + H2O → 5-Amino-6-(5'-phosphoribosylamino)uracil + Ammonium in the cytosol. Diaminohydroxyphosphoribosylaminopryrimidine deaminase (25drapp) (EC 3.5.4.26), encoded by ribD [WP_028516429_1].
- 5-Amino-6-(5'-phosphoribosylamino)uracil + H+ + Nicotinamide adenine dinucleotide phosphate - reduced → 5-Amino-6-(5'-phosphoribitylamino)uracil + Nicotinamide adenine dinucleotide phosphate in the cytosol. 5-amino-6-(5-phosphoribosylamino)uracil reductase (EC 1.1.1.193), encoded by ribD [WP_028516429_1].
- 5-Amino-6-(5'-phosphoribitylamino)uracil + H2O → 4-(1-D-Ribitylamino)-5-aminouracil + Phosphate in the cytosol. Pyrimidine phosphatase (EC 3.1.3.-), no gene assigned.
- ATP + GTP → AMP + Guanosine 3'-diphosphate 5'-triphosphate + H+ in the cytosol. GTP diphosphokinase (EC 2.7.6.5), encoded by WP_028517426.1 or L870_RS0112690 [WP_028518461_1] or L870_RS0115900 [WP_051411617_1].
- Guanosine 3'-diphosphate 5'-triphosphate + H2O → GTP + Diphosphate in the cytosol. Guanosine 3'-diphosphate 5'-triphosphate 3'-diphosphatase (EC 3.1.7.2), encoded by L870_RS0115900 [WP_051411617_1].
- 4-Amino-5-hydroxymethyl-2-methylpyrimidine + ATP → 4-Amino-2-methyl-5-phosphomethylpyrimidine + ADP + H+ in the cytosol. Hydroxymethylpyrimidine kinase (ATP) (EC 2.7.1.49), encoded by thiD [WP_028518471_1] or L870_RS0106045 [WP_051411434_1].
- 3-Methyl-2-oxobutanoate + H2O + 5,10-Methylenetetrahydrofolate → 2-Dehydropantoate + 5,6,7,8-Tetrahydrofolate in the cytosol. 3-methyl-2-oxobutanoate hydroxymethyltransferase (EC 2.1.2.11), encoded by panB [WP_028518992_1].
- 2-Dehydropantoate + H+ + Nicotinamide adenine dinucleotide phosphate - reduced → Nicotinamide adenine dinucleotide phosphate + (R)-Pantoate in the cytosol. 2-dehydropantoate 2-reductase (EC 1.1.1.169), no gene assigned.
- H2O + Nicotinamide adenine dinucleotide → AMP + 2 H+ + NMN in the cytosol. NAD diphosphatase (EC 3.6.1.9), encoded by nudC [WP_028517421_1] or ligA [WP_028518101_1].
- ATP + H+ + NMN → Nicotinamide adenine dinucleotide + Diphosphate in the cytosol. Nicotinamide-nucleotide adenylyltransferase (EC 2.7.7.18), encoded by L870_RS19110 [WP_028518742_1].
- ATP + Nicotinamide adenine dinucleotide → ADP + H+ + Nicotinamide adenine dinucleotide phosphate in the cytosol. NAD kinase (EC 2.7.1.23), encoded by L870_RS0100375 [WP_028516415_1].
- ATP + Deamino-NAD+ + Ammonium → AMP + H+ + Nicotinamide adenine dinucleotide + Diphosphate in the cytosol. NAD synthase (nh3) (EC 6.3.1.5), encoded by nadE [WP_028518479_1].
- H2O + Nicotinamide → Nicotinate + Ammonium in the cytosol. Nicotinamidase (EC 3.5.1.19), encoded by L870_RS0100560 [WP_028516447_1] or L870_RS0102895 [WP_028516856_1].
- ATP + H2O + Nicotinate + 5-Phospho-alpha-D-ribose 1-diphosphate → ADP + Nicotinate D-ribonucleotide + Phosphate + Diphosphate in the cytosol. Nicotinic acid mononucleotide pyrophosphorylase (EC 6.3.4.21), encoded by pncB [WP_028516448_1].
- O-Succinylbenzoyl-CoA → Coenzyme A + 1,4-Dihydroxy-2-naphthoate in the cytosol. Naphthoate synthase (EC 4.1.3.36), no gene assigned.
- 4-Hydroxy-L-threonine + ATP → ADP + H+ + O-Phospho-4-hydroxy-L-threonine in the cytosol. 4-Hydroxy-L-threonine kinase (EC 2.7.1), no gene assigned.
- H2O + O-Phospho-4-hydroxy-L-threonine → 4-Hydroxy-L-threonine + Phosphate in the cytosol. 4-Hydroxy-L-threonine synthase (EC 4.2.3.1), encoded by thrC [WP_028516680_1].
- 5'-Deoxyadenosine + H2O → 5'-deoxyribose + Adenine in the cytosol. 5'-deoxyadenosine nuclosidase, encoded by L870_RS0105395 [WP_028517275_1].
- [2Fe-2S] iron-sulfur cluster + S-Adenosyl-L-methionine + Dethiobiotin → [2Fe-1S] desulfurated iron-sulfur cluster + Biotin + 5'-Deoxyadenosine + H+ + L-Methionine in the cytosol. Biotin synthase, no gene assigned.
- [2Fe-1S] desulfurated iron-sulfur cluster + IscS with bound sulfur + IscU scaffold protein → 4 H+ + IscS sulfur acceptor protein + IscU with bound [2Fe-2S] cluster in the cytosol. ISC [2Fe-2S] regeneration, encoded by (nifS [WP_028517104_1] and nifU [WP_028517106_1]) or (nifU [WP_028517106_1] and L870_RS0112435 [WP_028518416_1]).
- L-Cysteine + IscS sulfur acceptor protein → L-Alanine + IscS with bound sulfur in the cytosol. ISC Cysteine desulfuration, encoded by nifS [WP_028517104_1] or L870_RS0112435 [WP_028518416_1].
- 4 H+ + IscU with bound [2Fe-2S] cluster → [2Fe-2S] iron-sulfur cluster + IscU scaffold protein in the cytosol. ISC [2Fe-2S] Transfer, encoded by (nifS [WP_028517104_1] and nifU [WP_028517106_1]) or (nifU [WP_028517106_1] and L870_RS0112435 [WP_028518416_1]).
- 2 [4Fe-4S] iron-sulfur cluster + 2 H+ + Hydrogen peroxide → 2 [3Fe-4S] damaged iron-sulfur cluster + 2 Fe3+ + 2 H2O in the cytosol. Iron-sulfur cluster damage (peroxide, spontaneous), spontaneous (no gene).
- [3Fe-4S] damaged iron-sulfur cluster + Fe2+ → [4Fe-4S] iron-sulfur cluster in the cytosol. Iron-sulfur cluster repair, no gene assigned.
- H2O + Pyridoxine 5'-phosphate → Phosphate + Pyridoxine in the cytosol. Pyridoxine 5-phosphate phosphatase (EC 3.1.3.74), encoded by WP_028518607.1.
- ATP + Pyridoxine → ADP + H+ + Pyridoxine 5'-phosphate in the cytosol. Pyridoxine kinase (EC 2.7.1.35), encoded by L870_RS0106045 [WP_051411434_1].

Genes: WP_080676488.1, thrC, L870_RS0105395, mltG, glyA, thiC, ribD, panD, L870_RS0102010, L870_RS0113205, hydE, ispE, L870_RS0100435, L870_RS0114135, L870_RS0106465, L870_RS0108340, L870_RS0100360, L870_RS0103955, L870_RS0104895, L870_RS0106275, L870_RS0110000, coaE, L870_RS0100860, WP_028516413.1, ribF, WP_028517426.1, L870_RS0115900, queF, folE, L870_RS0112690, thiD, L870_RS0106045, nifS, nifU, L870_RS0112435, WP_028518087.1, ispG, ispF, ispD, L870_RS0112125, panB, nudC, ligA, L870_RS0100375, nadE, pncB, L870_RS19110, L870_RS0100560, L870_RS0102895, nadC, panC, WP_028518607.1, L870_RS0108400, L870_RS0110550, coaBC, coaD, L870_RS0113255, nadA, L870_RS0102325, ribH, ribE, L870_RS16915, hydG, L870_RS0105590, thiF, thiI, thiE, L870_RS16730, uppS